One subsystem of AGORA2 Streptococcus agalactiae CJB111, a genome-scale metabolic model of Streptococcus agalactiae CJB111, version 2.01: 5 reactions and 7 genes.

reaction | equation | compartment | EC | gene rule | PMID
Alanyl Aminopeptidase (Cys-Gly) | L-cysteinylglycine + Water → L-cysteine + Glycine | cytosol | 3.4.11.1, 3.4.11.2, 3.4.11.23, 3.4.13.-, 3.4.13.18 | (SAM_RS11810 or QOR44_RS04050 [WP_000631567.1]) or SAM_RS04450 or SAM_RS10815 | -
Gamma-Glutamylcysteine Synthetase | ATP + L-cysteine + L-glutamate → ADP + gamma-L-Glutamyl-L-cysteine + proton + hydrogenphosphate | cytosol | 6.3.2.2 | SAM_RS08240 | -
Glutathione Synthetase | ATP + gamma-L-Glutamyl-L-cysteine + Glycine → ADP + Reduced glutathione + proton + hydrogenphosphate | cytosol | 6.3.2.3 | SAM_RS08240 | -
glutathione disulfide reductase | 2 Reduced glutathione + Nicotinamide adenine dinucleotide phosphate ⇌ Oxidized glutathione + proton + Nicotinamide adenine dinucleotide phosphate - reduced | cytosol | 1.8.1.7 | SAM_RS05850 | -
trypanothione:hydroperoxide oxidoreductase | N1,N8-Bis(glutathionyl)spermidine + Hydroperoxide ⇌ Water + ROH + Trypanothione disulfide | cytosol | - | ahpC [WP_000060538.1] | -

Genes: SAM_RS11810, QOR44_RS04050, SAM_RS04450, SAM_RS10815, SAM_RS08240, SAM_RS05850, ahpC

Subsystem: Glutathione metabolism